One subsystem of AGORA2 Salmonella enterica subsp enterica serovar Virchow str SL491, a genome-scale metabolic model of Salmonella enterica subsp enterica serovar Virchow str SL491, version 2.01: 15 reactions and 17 genes.

reaction | equation | compartment | EC | gene rule | PMID
3,4-Dihydroxy-2-butanone-4-phosphate synthase | D-ribulose 5-phosphate(2-) → 3,4-dihydroxy-2-butanone 4-phosphate + Formate + H+ | cytosol | 4.1.99.12 | 465517.1.1732_6.peg | -
riboflavin synthase | 4-(1-D-Ribitylamino)-5-aminouracil + 3,4-dihydroxy-2-butanone 4-phosphate → 6,7-Dimethyl-8-(1-D-ribityl)lumazine + 2 H2O + phosphate | cytosol | 2.5.1.9 | 465517.1.4620_8.peg | -
riboflavin synthase | 2 6,7-Dimethyl-8-(1-D-ribityl)lumazine → 4-(1-D-Ribitylamino)-5-aminouracil + Riboflavin | cytosol | 2.5.1.9 | 465517.1.3547_10.peg | -
CTP:riboflavin 5-phosphotransferase | CTP + Riboflavin ⇌ CDP + FMN + H+ | cytosol | - | WP_000706463.1 | -
Acid Phosphatase (FMN) | FMN + H2O → phosphate + Riboflavin | cytosol | 3.1.3.2 | WP_000985567.1 or WP_000217910.1 | -
Riboflavin Kinase | ATP + Riboflavin → ADP + FMN + H+ | cytosol | 2.7.1.26 | 465517.1.237_19_17.peg | -
FMN Adenylyltransferase | ATP + FMN + H+ → FAD + Diphosphate | cytosol | 2.7.7.2 | 465517.1.237_19_17.peg | -
diaminohydroxyphosphoribosylaminopryrimidine deaminase (25drapp) | 2,5-Diamino-6-(ribosylamino)-4-(3H)-pyrimidinone 5-phosphate + H2O + H+ → 5-Amino-6-(5-phosphoribosylamino)uracil + Ammonium | cytosol | 3.5.4.26 | 465517.1.4621_2_5.peg | -
5-amino-6-(5-phosphoribosylamino)uracil reductase | 5-Amino-6-(5-phosphoribosylamino)uracil + H+ + NADPH → 5-Amino-6-(5-phosphoribitylamino)uracil + NADP+ | cytosol | 1.1.1.193 | 465517.1.4621_2_5.peg | -
pyrimidine phosphatase | 5-Amino-6-(5-phosphoribitylamino)uracil + H2O → 4-(1-D-Ribitylamino)-5-aminouracil + phosphate | cytosol | 3.1.3.- | - | -
Ferroxidase | 4 Fe2+ + 4 H+ + O2 → 4 Fe3+ + 2 H2O | cytosol | 1.16.3.1 | SEV_RS20680 | -
GTP cyclohydrolase II | GTP + 3 H2O → 2,5-Diamino-6-hydroxy-4-(5-phosphoribosylamino)-pyrimidine + Formate + 2 H+ + Diphosphate | cytosol | 3.5.4.25 | 465517.1.3248.peg | -
diaminohydroxyphosphoribosylaminopyrimidine deaminase | 2,5-Diamino-6-hydroxy-4-(5-phosphoribosylamino)-pyrimidine + H2O + H+ → 5-Amino-6-(5-phosphoribosylamino)uracil + Ammonium | cytosol | 3.5.4.26 | SEV_RS22940 and SEV_RS22940 | -
GTP diphosphokinase | ATP + GTP → AMP + Guanosine 3-diphosphate 5-triphosphate + H+ | cytosol | 2.7.6.5 | SEV_RS09845 or SEV_RS05860 | -
5-Nucleotidase (dTMP) | H2O + NMN → phosphate + N-Ribosylnicotinamide | cytosol | 3.1.3.35, 3.1.3.5, 3.1.3.89 | (SEV_RS01925 or SEV_RS03830 or WP_001536490.1) or SEV_RS03150 | -

Genes: WP_000985567.1, WP_000217910.1, 465517.1.4621_2_5.peg, 465517.1.1732_6.peg, SEV_RS22940, SEV_RS20680, 465517.1.237_19_17.peg, 465517.1.3248.peg, SEV_RS09845, SEV_RS05860, SEV_RS01925, SEV_RS03830, WP_001536490.1, SEV_RS03150, WP_000706463.1, 465517.1.4620_8.peg, 465517.1.3547_10.peg

Subsystem: Vitamin B2 metabolism